One subsystem of AGORA2 Streptococcus salivarius PS4, a genome-scale metabolic model of Streptococcus salivarius PS4, version 2.01: 3 reactions and 5 genes.

- ATP + D-glycerate => 3-Phospho-D-glycerate + ADP + proton in the cytosol. ATP:(R)-Glycerate 3-Phosphotransferase Ec:2.7.1.31, encoded by (WP_002889003.1 or PS4_RS07150 or PS4_RS09515) or PS4_RS01950.
- Isocitrate + Nicotinamide adenine dinucleotide phosphate <=> oxalatosuccinate(3-) + proton + Nicotinamide adenine dinucleotide phosphate - reduced in the cytosol. Isocitrate:NADP+ Oxidoreductase (Decarboxylating) Ec:1.1.1.42, encoded by PS4_RS06505.
- oxalatosuccinate(3-) + proton => 2-Oxoglutarate + Carbon dioxide in the cytosol. Oxalosuccinate:NADP+ Oxidoreductase (Decarboxylating) Ec:1.1.1.42, encoded by PS4_RS06505.

Genes: PS4_RS06505, WP_002889003.1, PS4_RS07150, PS4_RS09515, PS4_RS01950

Subsystem: Unassigned